Galactose metabolism in Bacillus coagulans 36D1
Subsystem of Path2Models BMID000000141811, a genome-scale metabolic model of Bacillus coagulans 36D1. It holds 25 reactions and 21 genes.
The model assigns no subsystems; reactions are grouped by the KEGG pathway of their KEGG reaction, so a group may be only a fragment of its pathway. Arrows are two-way because the pipeline did not curate directions.

- alpha-D-glucose 6-phosphate(2-) <=> alpha-D-glucose 1-phosphate(2-) in the intracellular. alpha-D-Glucose 1-phosphate 1,6-phosphomutase (EC 5.4.2.10, 5.4.2.2, 5.4.2.5, 5.4.2.6, 5.4.2.8), encoded by Bcoa_0672 or MetaCyc_GH5A_669_MONOMER. KEGG R00959.
- H(+) + diphosphate(3-) + UDP-D-glucose(2-) <=> H(+) + UTP (3-) + alpha-D-glucose 1-phosphate(2-) in the intracellular. UTP:alpha-D-glucose-1-phosphate uridylyltransferase (EC 2.7.7.9), encoded by Bcoa_0624 or Bcoa_0881 or MetaCyc_GH5A_621_MONOMER or MetaCyc_GH5A_877_MONOMER. KEGG R00289.
- alpha-D-galactose 1-phosphate(2-) + UDP-D-glucose(2-) <=> alpha-D-glucose 1-phosphate(2-) + UDP-alpha-D-galactose in the intracellular. UDP-glucose:alpha-D-galactose-1-phosphate uridylyltransferase (EC 2.7.7.12), encoded by Bcoa_0543 or MetaCyc_GH5A_542_MONOMER. KEGG R00955.
- UDP-D-glucose(2-) <=> UDP-alpha-D-galactose in the intracellular. UDP-glucose 4-epimerase (EC 5.1.3.2), encoded by Bcoa_0544 or MetaCyc_GH5A_543_MONOMER. KEGG R00291.
- H(+) + diphosphate(3-) + UDP-alpha-D-galactose <=> H(+) + UTP (3-) + alpha-D-galactose 1-phosphate(2-) in the intracellular. UTP:alpha-D-galactose-1-phosphate uridylyltransferase (EC 2.7.7.10), encoded by Bcoa_0543 or MetaCyc_GH5A_542_MONOMER. KEGG R00502.
- H(+) + alpha-D-galactose 1-phosphate(2-) + ADP <=> ATP + D-galactopyranose in the intracellular. ATP:D-galactose 1-phosphotransferase (EC 2.7.1.6), encoded by Bcoa_0545. KEGG R01092.
- raffinose + D-galactopyranose <=> stachyose + H2O in the intracellular. R03634 (EC 3.2.1.22), encoded by Bcoa_0573. KEGG R03634, R06152.
- melibiose + D-galactopyranose <=> manninotriose + H2O in the intracellular. R05549 (EC 3.2.1.22), encoded by Bcoa_0573. KEGG R05549, R06096.
- H2O + raffinose <=> sucrose + D-galactopyranose in the intracellular. Raffinose galactohydrolase (EC 3.2.1.22), encoded by Bcoa_0573. KEGG R01103, R06070.
- H2O + 3-beta-D-galactosyl-sn-glycerol <=> alditol + D-galactopyranose in the intracellular. Galactosylglycerol galactohydrolase (EC 3.2.1.22), encoded by Bcoa_0573. KEGG R01104.
- H2O + Epimelibiose <=> D-mannopyranose + D-galactopyranose in the intracellular. Epimelibiose galactohydrolase (EC 3.2.1.22), encoded by Bcoa_0573. KEGG R01329, R06142.
- H2O + 1-O-β-D-glucopyranosyl-D-mannitol <=> D-glucitol + D-galactopyranose in the intracellular. Melibiitol galactohydrolase (EC 3.2.1.22), encoded by Bcoa_0573. KEGG R02926.
- H2O + alpha-D-galactosyl-(1->3)-1D-myo-inositol <=> myo-inositol + D-galactopyranose in the intracellular. 3-O-alpha-D-Galactosyl-1D-myo-inositol galactohydrolase (EC 3.2.1.22), encoded by Bcoa_0573. KEGG R01194, R06093.
- H2O + galactan <=> galactan + D-galactopyranose in the intracellular. Galactan galactohydrolase (EC 3.2.1.23), encoded by Bcoa_0772. KEGG R01105, R06202.
- melibiose + H2O <=> D-glucopyranose + D-galactopyranose in the intracellular. melibiose galactohydrolase (EC 3.2.1.20, 3.2.1.22), encoded by Bcoa_0573. KEGG R01101, R06091.
- sucrose + H2O <=> beta-D-fructofuranose + D-glucopyranose in the intracellular. sucrose glucohydrolase (EC 3.2.1.10, 3.2.1.20, 3.2.1.26, 3.2.1.48), encoded by Bcoa_1487. KEGG R00801, R06087.
- 2 H(+) + D-tagatose 1,6-bisphosphate + UDP <=> UTP (3-) + D-tagatofuranose 6-phosphate(2-) in the intracellular. UTP:D-Tagatose 6-phosphate 1-phosphotransferase (EC 2.7.1.11), encoded by Bcoa_2516. KEGG R03238.
- H(+) + D-tagatose 1,6-bisphosphate + ADP <=> ATP + D-tagatofuranose 6-phosphate(2-) in the intracellular. ATP:D-tagatose-6-phosphate 1-phosphotransferase (EC 2.7.1.11, 2.7.1.144, 2.7.1.145, 2.7.1.56), encoded by Bcoa_2516. KEGG R03236.
- 2 H(+) + D-tagatose 1,6-bisphosphate + CDP <=> CTP(3-) + D-tagatofuranose 6-phosphate(2-) in the intracellular. CTP:D-Tagatose 6-phosphate 1-phosphotransferase (EC 2.7.1.11), encoded by Bcoa_2516. KEGG R03237.
- 2 H(+) + D-tagatose 1,6-bisphosphate + IDP <=> ITP(3-) + D-tagatofuranose 6-phosphate(2-) in the intracellular. ITP:D-Tagatose 6-phosphate 1-phosphotransferase (EC 2.7.1.11), encoded by Bcoa_2516. KEGG R03239.
- H(+) + alpha-D-glucose 6-phosphate(2-) + ADP <=> ATP + alpha-D-glucose in the intracellular. ATP:alpha-D-glucose 6-phosphotransferase (EC 2.7.1.1, 2.7.1.2), encoded by Bcoa_2809. KEGG R01786.
- H2O + alpha-D-glucose 6-phosphate(2-) <=> phosphate + alpha-D-glucose in the intracellular. alpha-D-Glucose 6-phosphate phosphohydrolase (EC 3.1.3.9), encoded by Bcoa_2809. KEGG R01788.
- 2 H(+) + galactitol 1-phosphate + Protein histidine <=> galactitol + Protein N(pi)-phospho-L-histidine in the intracellular. Protein-N(pai)-phosphohistidine:sugar N(pai)-phosphotransferase (EC 2.7.1.69), encoded by Bcoa_1751. KEGG R05570.
- 2 H(+) + Protein histidine + N-acetyl-D-galactosamine 6-phosphate <=> N-acetyl-D-galactosamine + Protein N(pi)-phospho-L-histidine in the intracellular. Protein-N(pai)-phosphohistidine:N-Acetyl-D-galactosamine N(pai)-phosphotransferase (EC 2.7.1.69), encoded by Bcoa_0842. KEGG R08366.
- 2 H(+) + D-galactosamine 6-phosphate + Protein histidine <=> Protein N(pi)-phospho-L-histidine + D-Chondrosamine in the intracellular. Protein-N(pai)-phosphohistidine:D-Galactosamine N(pai)-phosphotransferase (EC 2.7.1.69), encoded by Bcoa_0839 or Bcoa_0840 or Bcoa_0841 or Bcoa_0842. KEGG R08367.